AGORA2 Bacillus thuringiensis str Al Hakam: Glycerophospholipid metabolism (part 1 of 2)
Organism: Bacillus thuringiensis str Al Hakam
191 reactions and 36 genes.

1. 14-methyl-hexa-decanoyl-ACP[acyl-carrier-protein] transferase (AIHPDCOATA), EC 2.3.1.180
   14-methyl-hexa-decanoyl-ACP + CoA <=> acyl carrier protein + fa12coa,Anteiso-C17:0 CoA Anteisoheptadecanoyl-CoA  (cytosol)
   Genes: BALH_RS18995
   MetaNetX MNXR53361

2. 2-methylbutanoyl-CoA[acyl-carrier-protein] transferase (2MBCOATA), EC 2.3.1.180
   2-methylbutanoyl-CoA(4-) + acyl carrier protein <=> 2-methylbutanoyl-ACP,2-methylbutyryl-ACP + CoA  (cytosol)
   Genes: BALH_RS18995
   MetaNetX MNXR53357

3. 12-methyl-tetra-decanoyl-ACP[acyl-carrier-protein] transferase (AIPDCOATA), EC 2.3.1.180
   12-methyl-tetra-decanoyl-ACP + CoA <=> acyl carrier protein + fa4coa,Anteiso-C15:0 CoA Anteisopentadecanoyl-CoA  (cytosol)
   Genes: BALH_RS18995
   MetaNetX MNXR53360

4. 2-methylpropionyl-CoA[acyl-carrier-protein] transferase (IBCOATA), EC 2.3.1.180
   acyl carrier protein + isobutyryl-CoA(4-) <=> 2-methylpropionyl-ACP,isobutyryl-ACP + CoA  (cytosol)
   Genes: BALH_RS18995
   MetaNetX MNXR53359

5. 14-methyl-pentadecanoyl-ACP[acyl-carrier-protein] transferase (IHDCOATA), EC 2.3.1.180
   14-methyl-pentadecanoyl-ACP + CoA <=> acyl carrier protein + fa6coa,Iso-C16:0 CoA Isohexadecanoyl-CoA  (cytosol)
   Genes: BALH_RS18995
   MetaNetX MNXR53365

6. 15-methyl-hexa-decanoyl-ACP[acyl-carrier-protein] transferase (IHPDCOATA), EC 2.3.1.180
   15-methyl-hexa-decanoyl-ACP + CoA <=> acyl carrier protein + fa11coa, Iso-C17:0 CoA Isoheptadecanoyl-CoA  (cytosol)
   Genes: BALH_RS18995
   MetaNetX MNXR53363

7. 13-methyl-tetra-decanoyl-ACP[acyl-carrier-protein] transferase (IPDCOATA), EC 2.3.1.180
   13-methyl-tetra-decanoyl-ACP + CoA <=> acyl carrier protein + fa3coa,Iso-C15:0 CoA Isopentadecanoyl-CoA  (cytosol)
   Genes: BALH_RS18995
   MetaNetX MNXR53362

8. 12-methyl-tridecanoyl-ACP[acyl-carrier-protein] transferase (ITDCOATA), EC 2.3.1.180
   12-methyl-tridecanoyl-ACP + CoA <=> acyl carrier protein + fa1coa,Iso-C14:0 CoA Isotetradecanoyl-CoA  (cytosol)
   Genes: BALH_RS18995
   MetaNetX MNXR53364

9. 3-methylbutanoyl-CoA[acyl-carrier-protein] transferase (IVCOATA), EC 2.3.1.180
   acyl carrier protein + Isovaleryl-CoA <=> 3-methylbutanoyl-ACP,isovaleryl-ACP + CoA  (cytosol)
   Genes: BALH_RS18995
   MetaNetX MNXR53358

10. hexadecanoyl-ACP[acyl-carrier-protein] transferase (PMTCOATA), EC 2.3.1.180
   CoA + Palmitoyl-ACP (n-C16:0ACP) <=> acyl carrier protein + Palmitoyl-CoA (n-C16:0CoA)  (cytosol)
   Genes: BALH_RS18995
   MetaNetX MNXR78083

11. stearyl-ACP[acyl-carrier-protein] transferase (STCOATA), EC 2.3.1.180
   CoA + Octadecanoyl-ACP (n-C18:0ACP) <=> acyl carrier protein + Stearoyl-CoA (n-C18:0CoA)  (cytosol)
   Genes: BALH_RS18995
   MetaNetX MNXR53368

12. tetradecanoyl-ACP[acyl-carrier-protein] transferase (TDCOATA), EC 2.3.1.180
   CoA + Myristoyl-ACP (n-C14:0ACP) <=> acyl carrier protein + Tetradecanoyl-CoA (n-C14:0CoA)  (cytosol)
   Genes: BALH_RS18995
   MetaNetX MNXR53366

13. myristoyl-1-acylglycerol-3-phosphate O-acyltransferase (ACOAAGPAT140), EC 2.3.1.51
   1-tetradecanoyl-sn-glycerol 3-phosphate + Tetradecanoyl-CoA (n-C14:0CoA) => CoA + 1,2-ditetradecanoyl-sn-glycerol 3-phosphate  (cytosol)
   Genes: BALH_RS11150 or BALH_RS01225
   MetaNetX MNXR94333

14. CDP-diacylglycerol synthetase (n-C14:0) (DASYN140), EC 2.7.7.41
   CTP + H+ + 1,2-ditetradecanoyl-sn-glycerol 3-phosphate => CDP-1,2-ditetradecanoylglycerol + Diphosphate  (cytosol)
   Genes: BALH_RS18845
   MetaNetX MNXR82152

15. Phosphatidylglycerol synthase (n-C14:0) (PGSA140), EC 2.7.8.5
   CDP-1,2-ditetradecanoylglycerol + Glycerol 3-phosphate => CMP + H+ + Phosphatidylglycerophosphate (ditetradecanoyl, n-C14:0)  (cytosol)
   Genes: BALH_RS18630
   MetaNetX MNXR69693

16. phosphatidylglycerol phosphate phosphatase (n-C14:0) (PGPP140), EC 3.1.3.27
   H2O + Phosphatidylglycerophosphate (ditetradecanoyl, n-C14:0) => Phosphatidylglycerol (ditetradecanoyl, n-C14:0) + phosphate  (cytosol)
   Genes: BALH_RS23670 or BALH_RS11470 or BALH_RS06680
   MetaNetX MNXR94243

17. myristoyl-cardiolipin synthase (CLPNS140), EC 2.7.8.-
   2 Phosphatidylglycerol (ditetradecanoyl, n-C14:0) <=> cardiolipin (tetratetradecanoyl, n-C14:0) + Glycerol  (cytosol)
   Genes: BALH_RS10150 or BALH_RS26605 or BALH_RS03345 or BALH_RS06155 or BALH_RS08935
   MetaNetX MNXR94338

18. palmitoyl-cardiolipin synthase (CLPNS160), EC 2.7.8.-
   2 Phosphatidylglycerol (dihexadecanoyl, n-C16:0) <=> cardiolipin (tetrahexadecanoyl, n-C16:0) + Glycerol  (cytosol)
   Genes: BALH_RS06155 or BALH_RS08935 or BALH_RS03345 or BALH_RS10150 or BALH_RS26605
   MetaNetX MNXR80553

19. stearoyl-cardiolipin synthase (CLPNS180), EC 2.7.8.-
   2 Phosphatidylglycerol (dioctadecanoyl, n-C18:0) <=> cardiolipin (tetraoctadecanoyl, n-C18:0) + Glycerol  (cytosol)
   Genes: BALH_RS06155 or BALH_RS08935 or BALH_RS03345 or BALH_RS10150 or BALH_RS26605
   MetaNetX MNXR80555

20. anteisopentadecanoyl-cardiolipin synthase (CLPNSAI15), EC 2.7.8.-
   2 Phosphatidylglycerol (12-methyl-tetradecanoyl, anteiso-C15) <=> cardiolipin (12-methyl-tetradecanoyl, anteiso-C15) + Glycerol  (cytosol)
   Genes: BALH_RS06155 or BALH_RS08935 or BALH_RS03345 or BALH_RS26605 or BALH_RS10150
   MetaNetX MNXR80560

21. anteisoheptadecanoyl-cardiolipin synthase (CLPNSAI17), EC 2.7.8.-
   2 Phosphatidylglycerol (14-methyl-hexadecanoyl, anteiso-C17) <=> cardiolipin (14-methyl-hexadecanoyl, anteiso-C17) + Glycerol  (cytosol)
   Genes: BALH_RS08935 or BALH_RS06155 or BALH_RS26605 or BALH_RS10150 or BALH_RS03345
   MetaNetX MNXR80557

22. isotetradecanoyl-cardiolipin synthase (CLPNSI14), EC 2.7.8.-
   2 Phosphatidylglycerol (12-methyltridecanoyl, iso-C14) <=> cardiolipin (12-methyl-tridecanoyl, iso-C14) + Glycerol  (cytosol)
   Genes: BALH_RS26605 or BALH_RS10150 or BALH_RS03345 or BALH_RS08935 or BALH_RS06155
   MetaNetX MNXR80558

23. isopentadecanoyl-cardiolipin synthase (CLPNSI15), EC 2.7.8.-
   2 Phosphatidylglycerol (13-methyltetradecanoyl, iso-C15) <=> cardiolipin (13-methyl-tetradecanoyl, iso-C15) + Glycerol  (cytosol)
   Genes: BALH_RS08935 or BALH_RS06155 or BALH_RS10150 or BALH_RS26605 or BALH_RS03345
   MetaNetX MNXR80559

24. isohexadecanoyl-cardiolipin synthase (CLPNSI16), EC 2.7.8.-
   2 Phosphatidylglycerol (14-methylpentadecanoyl, iso-C16) <=> cardiolipin (14-methyl-pentadecanoyl, iso-C16) + Glycerol  (cytosol)
   Genes: BALH_RS08935 or BALH_RS06155 or BALH_RS03345 or BALH_RS26605 or BALH_RS10150
   MetaNetX MNXR80561

25. isoheptadecanoyl-cardiolipin synthase (CLPNSI17), EC 2.7.8.-
   2 Phosphatidylglycerol (15-methyl-hexadecanoyl, iso-C17) <=> cardiolipin (15-methyl-hexadecanoyl, iso-C17) + Glycerol  (cytosol)
   Genes: BALH_RS26605 or BALH_RS10150 or BALH_RS03345 or BALH_RS06155 or BALH_RS08935
   MetaNetX MNXR80556

26. Glycerol Kinase (GLYK), EC 2.7.1.30
   ATP + Glycerol => ADP + Glycerol 3-phosphate + H+  (cytosol)
   Genes: BALH_RS05355
   Rhea 21647; KEGG R00847; MetaNetX MNXR100348

27. glycerol-3-phosphate acyltransferase (C12:0) (G3PAT120), EC 2.3.1.15
   Dodecanoyl-ACP (n-C12:0ACP) + Glycerol 3-phosphate => 1-acyl-sn-glycerol 3-phosphate(2-) + acyl carrier protein  (cytosol)
   Genes: BALH_RS17780 and BALH_RS19000
   MetaNetX MNXR55513

28. 1-tetradecanoyl-sn-glycerol 3-phosphate O-acyltransferase (n-C12:0) (AGPAT120), EC 2.3.1.51
   1-acyl-sn-glycerol 3-phosphate(2-) + Dodecanoyl-ACP (n-C12:0ACP) => acyl carrier protein + 1,2-didodecanoyl-sn-glycerol 3-phosphate  (cytosol)
   Genes: BALH_RS01225 or BALH_RS11150
   MetaNetX MNXR68311

29. CDP-diacylglycerol synthetase (n-C12:0) (DASYN120), EC 2.7.7.41
   CTP + H+ + 1,2-didodecanoyl-sn-glycerol 3-phosphate => CDP-1,2-didodecanoylglycerol + Diphosphate  (cytosol)
   Genes: BALH_RS18845
   MetaNetX MNXR68647

30. Phosphatidylglycerol synthase (n-C12:0) (PGSA120), EC 2.7.8.5
   CDP-1,2-didodecanoylglycerol + Glycerol 3-phosphate => CMP + H+ + Phosphatidylglycerophosphate (didodecanoyl, n-C12:0)  (cytosol)
   Genes: BALH_RS18630
   MetaNetX MNXR69692

31. phosphatidylglycerol phosphate phosphatase (n-C14:0) (PGPP120), EC 3.1.3.27
   H2O + Phosphatidylglycerophosphate (didodecanoyl, n-C12:0) => Phosphatidylglycerol (didodecanoyl, n-C12:0) + phosphate  (cytosol)
   Genes: BALH_RS06680 or BALH_RS11470 or BALH_RS23670
   MetaNetX MNXR69680

32. Phosphatidylserine syntase (n-C12:0) (PSSA120), EC 2.7.8.8
   CDP-1,2-didodecanoylglycerol + L-serine => CMP + H+ + phosphatidylserine (didodecanoyl, n-C12:0)  (cytosol)
   Genes: BALH_RS05025 or BALH_RS07330
   MetaNetX MNXR69812

33. Phosphatidylserine decarboxylase (n-C12:0) (PSD120), EC 4.1.1.65
   H+ + phosphatidylserine (didodecanoyl, n-C12:0) => CO2 + phosphatidylethanolamine (didodecanoyl, n-C12:0)  (cytosol)
   Genes: BALH_RS21495
   MetaNetX MNXR84034

34. Lysophospholipase L1 (2-acylglycerophosphotidate, n-C12:0) (LPLIPAL1A120), EC 3.1.1.5
   1-acyl-sn-glycerol 3-phosphate(2-) + H2O => laurate + Glycerol 3-phosphate + H+  (cytosol)
   Genes: BALH_RS09225 or BALH_RS23660
   MetaNetX MNXR3269

35. glycerol-3-phosphate acyltransferase (C14:0) (G3PAT140), EC 2.3.1.15
   Glycerol 3-phosphate + Myristoyl-ACP (n-C14:0ACP) => 1-tetradecanoyl-sn-glycerol 3-phosphate + acyl carrier protein  (cytosol)
   Genes: BALH_RS19000 and BALH_RS17780
   MetaNetX MNXR69065

36. 1-tetradecanoyl-sn-glycerol 3-phosphate O-acyltransferase (n-C14:0) (AGPAT140), EC 2.3.1.51
   1-tetradecanoyl-sn-glycerol 3-phosphate + Myristoyl-ACP (n-C14:0ACP) => acyl carrier protein + 1,2-ditetradecanoyl-sn-glycerol 3-phosphate  (cytosol)
   Genes: BALH_RS11150 or BALH_RS01225
   MetaNetX MNXR81582

37. Lysophospholipase L1 (2-acylglycerophosphotidate, n-C14:0) (LPLIPAL1A140), EC 3.1.1.5
   1-tetradecanoyl-sn-glycerol 3-phosphate + H2O => Glycerol 3-phosphate + H+ + tetradecanoate (n-C14:0)  (cytosol)
   Genes: BALH_RS23660 or BALH_RS09225
   MetaNetX MNXR3270

38. glycerol-3-phosphate acyltransferase (C14:1) (G3PAT141), EC 2.3.1.15
   Glycerol 3-phosphate + cis-tetradec-7-enoyl-[acyl-carrier protein] (n-C14:1) => 1-tetradec-7-enoyl-sn-glycerol 3-phosphate + acyl carrier protein  (cytosol)
   Genes: BALH_RS17780 and BALH_RS19000
   MetaNetX MNXR69066

39. 1-tetradec-7-enoyl-sn-glycerol 3-phosphate O-acyltransferase (n-C14:1) (AGPAT141), EC 2.3.1.51
   1-tetradec-7-enoyl-sn-glycerol 3-phosphate + cis-tetradec-7-enoyl-[acyl-carrier protein] (n-C14:1) => acyl carrier protein + 1,2-ditetradec-7-enoyl-sn-glycerol 3-phosphate  (cytosol)
   Genes: BALH_RS11150 or BALH_RS01225
   MetaNetX MNXR68313

40. CDP-diacylglycerol synthetase (n-C14:1) (DASYN141), EC 2.7.7.41
   CTP + H+ + 1,2-ditetradec-7-enoyl-sn-glycerol 3-phosphate => CDP-1,2-ditetradec-7-enoylglycerol + Diphosphate  (cytosol)
   Genes: BALH_RS18845
   MetaNetX MNXR68649

41. Phosphatidylglycerol synthase (n-C14:1) (PGSA141), EC 2.7.8.5
   CDP-1,2-ditetradec-7-enoylglycerol + Glycerol 3-phosphate => CMP + H+ + Phosphatidylglycerophosphate (ditetradec-7-enoyl, n-C14:1)  (cytosol)
   Genes: BALH_RS18630
   MetaNetX MNXR69694

42. phosphatidylglycerol phosphate phosphatase (n-C14:1) (PGPP141), EC 3.1.3.27
   H2O + Phosphatidylglycerophosphate (ditetradec-7-enoyl, n-C14:1) => Phosphatidylglycerol (ditetradec-7-enoyl, n-C14:1) + phosphate  (cytosol)
   Genes: BALH_RS11470 or BALH_RS23670 or BALH_RS06680
   MetaNetX MNXR94244

43. Phosphatidylserine syntase (n-C14:1) (PSSA141), EC 2.7.8.8
   CDP-1,2-ditetradec-7-enoylglycerol + L-serine => CMP + H+ + phosphatidylserine (ditetradec-7-enoyl, n-C14:1)  (cytosol)
   Genes: BALH_RS07330 or BALH_RS05025
   MetaNetX MNXR69814

44. Phosphatidylserine decarboxylase (n-C14:1) (PSD141), EC 4.1.1.65
   H+ + phosphatidylserine (ditetradec-7-enoyl, n-C14:1) => CO2 + phosphatidylethanolamine (ditetradec-7-enoyl, n-C14:1)  (cytosol)
   Genes: BALH_RS21495
   MetaNetX MNXR94266

45. Lysophospholipase L1 (2-acylglycerophosphotidate, n-C14:1) (LPLIPAL1A141), EC 3.1.1.5
   1-tetradec-7-enoyl-sn-glycerol 3-phosphate + H2O => Glycerol 3-phosphate + H+ + tetradecenoate (n-C14:1)  (cytosol)
   Genes: BALH_RS09225 or BALH_RS23660
   MetaNetX MNXR69333

46. glycerol-3-phosphate acyltransferase (C16:0) (G3PAT160), EC 2.3.1.15
   Glycerol 3-phosphate + Palmitoyl-ACP (n-C16:0ACP) => 1-hexadecanoyl-sn-glycerol 3-phosphate + acyl carrier protein  (cytosol)
   Genes: BALH_RS19000 and BALH_RS17780
   MetaNetX MNXR69067

47. palmitoyl-1-acylglycerol-3-phosphate O-acyltransferase (ACOAAGPAT160), EC 2.3.1.51
   1-hexadecanoyl-sn-glycerol 3-phosphate + Palmitoyl-CoA (n-C16:0CoA) => CoA + 1,2-dihexadecanoyl-sn-glycerol 3-phosphate  (cytosol)
   Genes: BALH_RS11150 or BALH_RS01225
   MetaNetX MNXR94332

48. CDP-diacylglycerol synthetase (n-C16:0) (DASYN160), EC 2.7.7.41
   CTP + H+ + 1,2-dihexadecanoyl-sn-glycerol 3-phosphate => CDP-1,2-dihexadecanoylglycerol + Diphosphate  (cytosol)
   Genes: BALH_RS18845
   MetaNetX MNXR82153

49. Phosphatidylglycerol synthase (n-C16:0) (PGSA160), EC 2.7.8.5
   CDP-1,2-dihexadecanoylglycerol + Glycerol 3-phosphate => CMP + H+ + Phosphatidylglycerophosphate (dihexadecanoyl, n-C16:0)  (cytosol)
   Genes: BALH_RS18630
   MetaNetX MNXR69695

50. phosphatidylglycerol phosphate phosphatase (n-C16:0) (PGPP160), EC 3.1.3.27
   H2O + Phosphatidylglycerophosphate (dihexadecanoyl, n-C16:0) => Phosphatidylglycerol (dihexadecanoyl, n-C16:0) + phosphate  (cytosol)
   Genes: BALH_RS11470 or BALH_RS23670 or BALH_RS06680
   MetaNetX MNXR69683

51. Phosphatidylserine syntase (n-C16:0) (PSSA160), EC 2.7.8.8
   CDP-1,2-dihexadecanoylglycerol + L-serine => CMP + H+ + phosphatidylserine (dihexadecanoyl, n-C16:0)  (cytosol)
   Genes: BALH_RS05025 or BALH_RS07330
   MetaNetX MNXR69815

52. Phosphatidylserine decarboxylase (n-C16:0) (PSD160), EC 4.1.1.65
   H+ + phosphatidylserine (dihexadecanoyl, n-C16:0) => CO2 + phosphatidylethanolamine (dihexadecanoyl, n-C16:0)  (cytosol)
   Genes: BALH_RS21495
   MetaNetX MNXR69804

53. 1-hexadecanoyl-sn-glycerol 3-phosphate O-acyltransferase (n-C16:0) (AGPAT160), EC 2.3.1.51
   1-hexadecanoyl-sn-glycerol 3-phosphate + Palmitoyl-ACP (n-C16:0ACP) => acyl carrier protein + 1,2-dihexadecanoyl-sn-glycerol 3-phosphate  (cytosol)
   Genes: BALH_RS01225 or BALH_RS11150
   MetaNetX MNXR81583

54. Lysophospholipase L1 (2-acylglycerophosphotidate, n-C16:0) (LPLIPAL1A160), EC 3.1.1.5
   1-hexadecanoyl-sn-glycerol 3-phosphate + H2O => Glycerol 3-phosphate + H+ + Hexadecanoate (n-C16:0)  (cytosol)
   Genes: BALH_RS23660 or BALH_RS09225
   MetaNetX MNXR69334

55. glycerol-3-phosphate acyltransferase (C16:1) (G3PAT161), EC 2.3.1.15
   Glycerol 3-phosphate + cis-hexadec-9-enoyl-[acyl-carrier protein] (n-C16:1) => 1-hexadec-9-enoyl-sn-glycerol 3-phosphate + acyl carrier protein  (cytosol)
   Genes: BALH_RS17780 and BALH_RS19000
   MetaNetX MNXR82925

56. 1-hexadec-7-enoyl-sn-glycerol 3-phosphate O-acyltransferase (n-C16:1) (AGPAT161), EC 2.3.1.51
   1-hexadec-9-enoyl-sn-glycerol 3-phosphate + cis-hexadec-9-enoyl-[acyl-carrier protein] (n-C16:1) => acyl carrier protein + 1,2-dihexadec-9-enoyl-sn-glycerol 3-phosphate  (cytosol)
   Genes: BALH_RS01225 or BALH_RS11150
   MetaNetX MNXR81585

57. CDP-diacylglycerol synthetase (n-C16:1) (DASYN161), EC 2.7.7.41
   CTP + H+ + 1,2-dihexadec-9-enoyl-sn-glycerol 3-phosphate => CDP-1,2-dihexadec-9-enoylglycerol + Diphosphate  (cytosol)
   Genes: BALH_RS18845
   MetaNetX MNXR68652

58. Phosphatidylglycerol synthase (n-C16:1) (PGSA161), EC 2.7.8.5
   CDP-1,2-dihexadec-9-enoylglycerol + Glycerol 3-phosphate => CMP + H+ + Phosphatidylglycerophosphate (dihexadec-9-enoyl, n-C16:1)  (cytosol)
   Genes: BALH_RS18630
   MetaNetX MNXR69697

59. phosphatidylglycerol phosphate phosphatase (n-C16:1) (PGPP161), EC 3.1.3.27
   H2O + Phosphatidylglycerophosphate (dihexadec-9-enoyl, n-C16:1) => Phosphatidylglycerol (dihexadec-9-enoyl, n-C16:1) + phosphate  (cytosol)
   Genes: BALH_RS23670 or BALH_RS11470 or BALH_RS06680
   MetaNetX MNXR69685

60. Phosphatidylserine syntase (n-C16:1) (PSSA161), EC 2.7.8.8
   CDP-1,2-dihexadec-9-enoylglycerol + L-serine => CMP + H+ + phosphatidylserine (dihexadec-9-enoyl, n-C16:1)  (cytosol)
   Genes: BALH_RS05025 or BALH_RS07330
   MetaNetX MNXR69816

61. Phosphatidylserine decarboxylase (n-C16:1) (PSD161), EC 4.1.1.65
   H+ + phosphatidylserine (dihexadec-9-enoyl, n-C16:1) => CO2 + phosphatidylethanolamine (dihexadec-9enoyl, n-C16:1)  (cytosol)
   Genes: BALH_RS21495
   MetaNetX MNXR84036

62. Lysophospholipase L1 (2-acylglycerophosphotidate, n-C16:1) (LPLIPAL1A161), EC 3.1.1.5
   1-hexadec-9-enoyl-sn-glycerol 3-phosphate + H2O => Glycerol 3-phosphate + H+ + Hexadecenoate (n-C16:1)  (cytosol)
   Genes: BALH_RS23660 or BALH_RS09225
   MetaNetX MNXR80380

63. glycerol-3-phosphate acyltransferase (C18:0) (G3PAT180), EC 2.3.1.15
   Glycerol 3-phosphate + Octadecanoyl-ACP (n-C18:0ACP) => 1-octadecanoyl-sn-glycerol 3-phosphate + acyl carrier protein  (cytosol)
   Genes: BALH_RS19000 and BALH_RS17780
   MetaNetX MNXR82926

64. stearoyl-1-acylglycerol-3-phosphate O-acyltransferase (ACOAAGPAT180), EC 2.3.1.51
   1-octadecanoyl-sn-glycerol 3-phosphate + Stearoyl-CoA (n-C18:0CoA) => CoA + 1,2-dioctadecanoyl-sn-glycerol 3-phosphate  (cytosol)
   Genes: BALH_RS01225 or BALH_RS11150
   MetaNetX MNXR94334

65. CDP-diacylglycerol synthetase (n-C18:0) (DASYN180), EC 2.7.7.41
   CTP + H+ + 1,2-dioctadecanoyl-sn-glycerol 3-phosphate => CDP-1,2-dioctadecanoylglycerol + Diphosphate  (cytosol)
   Genes: BALH_RS18845
   MetaNetX MNXR82154

66. Phosphatidylglycerol synthase (n-C18:0) (PGSA180), EC 2.7.8.5
   CDP-1,2-dioctadecanoylglycerol + Glycerol 3-phosphate => CMP + H+ + Phosphatidylglycerophosphate (dioctadecanoyl, n-C18:0)  (cytosol)
   Genes: BALH_RS18630
   MetaNetX MNXR69698

67. phosphatidylglycerol phosphate phosphatase (n-C18:0) (PGPP180), EC 3.1.3.27
   H2O + Phosphatidylglycerophosphate (dioctadecanoyl, n-C18:0) => Phosphatidylglycerol (dioctadecanoyl, n-C18:0) + phosphate  (cytosol)
   Genes: BALH_RS11470 or BALH_RS23670 or BALH_RS06680
   MetaNetX MNXR69686

68. Phosphatidylserine syntase (n-C18:0) (PSSA180), EC 2.7.8.8
   CDP-1,2-dioctadecanoylglycerol + L-serine => CMP + H+ + phosphatidylserine (dioctadecanoyl, n-C18:0)  (cytosol)
   Genes: BALH_RS05025 or BALH_RS07330
   MetaNetX MNXR69817

69. Phosphatidylserine decarboxylase (n-C18:0) (PSD180), EC 4.1.1.65
   H+ + phosphatidylserine (dioctadecanoyl, n-C18:0) => CO2 + phosphatidylethanolamine (dioctadecanoyl, n-C18:0)  (cytosol)
   Genes: BALH_RS21495
   MetaNetX MNXR69806

70. 1-octadecanoyl-sn-glycerol 3-phosphate O-acyltransferase (n-C18:0) (AGPAT180), EC 2.3.1.51
   1-octadecanoyl-sn-glycerol 3-phosphate + Octadecanoyl-ACP (n-C18:0ACP) => acyl carrier protein + 1,2-dioctadecanoyl-sn-glycerol 3-phosphate  (cytosol)
   Genes: BALH_RS11150 or BALH_RS01225
   MetaNetX MNXR81586

71. Lysophospholipase L1 (2-acylglycerophosphotidate, n-C18:0) (LPLIPAL1A180), EC 3.1.1.5
   1-octadecanoyl-sn-glycerol 3-phosphate + H2O => Glycerol 3-phosphate + H+ + octadecanoate (n-C18:0)  (cytosol)
   Genes: BALH_RS23660 or BALH_RS09225
   MetaNetX MNXR69336

72. glycerol-3-phosphate acyltransferase (C18:1) (G3PAT181), EC 2.3.1.15
   Glycerol 3-phosphate + cis-octadec-11-enoyl-[acyl-carrier protein] (n-C18:1) => 1-octadec-11-enoyl-sn-glycerol 3-phosphate + acyl carrier protein  (cytosol)
   Genes: BALH_RS17780 and BALH_RS19000
   MetaNetX MNXR82928

73. 1-octadec-7-enoyl-sn-glycerol 3-phosphate O-acyltransferase (n-C18:1) (AGPAT181), EC 2.3.1.51
   1-octadec-11-enoyl-sn-glycerol 3-phosphate + cis-octadec-11-enoyl-[acyl-carrier protein] (n-C18:1) => acyl carrier protein + 1,2-dioctadec-11-enoyl-sn-glycerol 3-phosphate  (cytosol)
   Genes: BALH_RS01225 or BALH_RS11150
   MetaNetX MNXR81588

74. CDP-diacylglycerol synthetase (n-C18:1) (DASYN181), EC 2.7.7.41
   CTP + H+ + 1,2-dioctadec-11-enoyl-sn-glycerol 3-phosphate => CDP-1,2-dioctadec-11-enoylglycerol + Diphosphate  (cytosol)
   Genes: BALH_RS18845
   MetaNetX MNXR68654

75. Phosphatidylglycerol synthase (n-C18:1) (PGSA181), EC 2.7.8.5
   CDP-1,2-dioctadec-11-enoylglycerol + Glycerol 3-phosphate => CMP + H+ + Phosphatidylglycerophosphate (dioctadec-11-enoyl, n-C18:1)  (cytosol)
   Genes: BALH_RS18630
   MetaNetX MNXR69699

76. phosphatidylglycerol phosphate phosphatase (n-C18:1) (PGPP181), EC 3.1.3.27
   H2O + Phosphatidylglycerophosphate (dioctadec-11-enoyl, n-C18:1) => Phosphatidylglycerol (dioctadec-11-enoyl, n-C18:1) + phosphate  (cytosol)
   Genes: BALH_RS11470 or BALH_RS23670 or BALH_RS06680
   MetaNetX MNXR69687

77. Phosphatidylserine syntase (n-C18:1) (PSSA181), EC 2.7.8.8
   CDP-1,2-dioctadec-11-enoylglycerol + L-serine => CMP + H+ + phosphatidylserine (dioctadec-11-enoyl, n-C18:1)  (cytosol)
   Genes: BALH_RS05025 or BALH_RS07330
   MetaNetX MNXR69818

78. Phosphatidylserine decarboxylase (n-C18:1) (PSD181), EC 4.1.1.65
   H+ + phosphatidylserine (dioctadec-11-enoyl, n-C18:1) => CO2 + phosphatidylethanolamine (dioctadec-11-enoyl, n-C18:1)  (cytosol)
   Genes: BALH_RS21495
   MetaNetX MNXR69807

79. Lysophospholipase L1 (2-acylglycerophosphotidate, n-C18:1) (LPLIPAL1A181), EC 3.1.1.5
   1-octadec-11-enoyl-sn-glycerol 3-phosphate + H2O => Glycerol 3-phosphate + H+ + octadecenoate (n-C18:1)  (cytosol)
   Genes: BALH_RS09225 or BALH_RS23660
   MetaNetX MNXR69337

80. anteisopentadecanoyl-glycerol-3-phosphate O-acyltransferase (G3PATAI15), EC 2.3.1.15
   fa4coa,Anteiso-C15:0 CoA Anteisopentadecanoyl-CoA + Glycerol 3-phosphate + H+ => 1-anteisopentadecanoyl-sn-glycerol 3-phosphate (12-methyl-tetradecanoyl, anteiso-C15) + CoA  (cytosol)
   Genes: BALH_RS19000 and BALH_RS17780
   MetaNetX MNXR28666

81. anteisopentadecanoyl-1-acylglycerol-3-phosphate O-acyltransferase (ACOAAGPATAI15), EC 2.3.1.51
   1-anteisopentadecanoyl-sn-glycerol 3-phosphate (12-methyl-tetradecanoyl, anteiso-C15) + fa4coa,Anteiso-C15:0 CoA Anteisopentadecanoyl-CoA => CoA + H+ + 1,2-dianteisopentadecanoyl-sn-glycerol 3-phosphate (12-methyl-tetradecanoyl, anteiso-C15)  (cytosol)
   Genes: BALH_RS11150 or BALH_RS01225
   MetaNetX MNXR28675

82. anteisopentadecanoyl-phosphatidate cytidylyltransferase (DASYNAI15), EC 2.7.7.41
   CTP + H+ + 1,2-dianteisopentadecanoyl-sn-glycerol 3-phosphate (12-methyl-tetradecanoyl, anteiso-C15) => CDP-1,2-dianteisopentadecanoylglycerol (12-methyl-tetradecanoyl, anteiso-C15) + Diphosphate  (cytosol)
   Genes: BALH_RS18845
   MetaNetX MNXR80505

83. anteisopentadecanoyl-CDPdiacylglycerolsn-glycerol-3-phosphate 3-phosphatidyltransferase (PGSAAI15), EC 2.7.8.5
   CDP-1,2-dianteisopentadecanoylglycerol (12-methyl-tetradecanoyl, anteiso-C15) + Glycerol 3-phosphate => CMP + H+ + Phosphatidylglycerophosphate (12-methyl-tetradecanoyl, anteiso-C15)  (cytosol)
   Genes: BALH_RS18630
   MetaNetX MNXR28720

84. anteisopentadecanoyl-Phosphatidylglycerophosphate phosphohydrolase (PGPPAI15), EC 3.1.3.27
   H2O + Phosphatidylglycerophosphate (12-methyl-tetradecanoyl, anteiso-C15) => Phosphatidylglycerol (12-methyl-tetradecanoyl, anteiso-C15) + phosphate  (cytosol)
   Genes: BALH_RS23670 or BALH_RS11470 or BALH_RS06680
   MetaNetX MNXR28726

85. anteisopentadecanoyl-CDPdiacylglycerol-serine O-phosphatidyltransferase (PSSAAI15), EC 2.7.8.8
   CDP-1,2-dianteisopentadecanoylglycerol (12-methyl-tetradecanoyl, anteiso-C15) + L-serine => CMP + H+ + Phosphatidylserine (12-methyl-tetradecanoyl, anteiso-C15)  (cytosol)
   Genes: BALH_RS07330 or BALH_RS05025
   MetaNetX MNXR28687

86. anteisopentadecanoyl-phosphatidylserine decarboxylase (PSDAI15), EC 4.1.1.65
   H+ + Phosphatidylserine (12-methyl-tetradecanoyl, anteiso-C15) => CO2 + Phosphatidylethanolamine (12-methyl-tetradecanoyl, anteiso-C15)  (cytosol)
   Genes: BALH_RS21495
   MetaNetX MNXR28693

87. anteisoheptadecanoyl-glycerol-3-phosphate O-acyltransferase (G3PATAI17), EC 2.3.1.15
   fa12coa,Anteiso-C17:0 CoA Anteisoheptadecanoyl-CoA + Glycerol 3-phosphate => 1-anteisoheptadecanoyl-sn-glycerol 3-phosphate (14-methyl-hexadecanoyl, anteiso-C17) + CoA  (cytosol)
   Genes: BALH_RS19000 and BALH_RS17780
   MetaNetX MNXR28663

88. anteisoheptadecanoyl-1-acylglycerol-3-phosphate O-acyltransferase (ACOAAGPATAI17), EC 2.3.1.51
   1-anteisoheptadecanoyl-sn-glycerol 3-phosphate (14-methyl-hexadecanoyl, anteiso-C17) + fa12coa,Anteiso-C17:0 CoA Anteisoheptadecanoyl-CoA => CoA + 1,2-dianteisoheptadecanoyl-sn-glycerol 3-phosphate (14-methyl-hexadecanoyl, anteiso-C17)  (cytosol)
   Genes: BALH_RS11150 or BALH_RS01225
   MetaNetX MNXR28671

89. anteisoheptadecanoyl-phosphatidate cytidylyltransferase (DASYNAI17), EC 2.7.7.41
   CTP + H+ + 1,2-dianteisoheptadecanoyl-sn-glycerol 3-phosphate (14-methyl-hexadecanoyl, anteiso-C17) => CDP-1,2-dianteisoheptadecanoylglycerol (14-methyl-hexadecanoyl, anteiso-C17) + Diphosphate  (cytosol)
   Genes: BALH_RS18845
   MetaNetX MNXR80502

90. anteisoheptadecanoyl-CDPdiacylglycerolsn-glycerol-3-phosphate 3-phosphatidyltransferase (PGSAAI17), EC 2.7.8.5
   CDP-1,2-dianteisoheptadecanoylglycerol (14-methyl-hexadecanoyl, anteiso-C17) + Glycerol 3-phosphate => CMP + H+ + Phosphatidylglycerophosphate (14-methyl-hexadecanoyl, anteiso-C17)  (cytosol)
   Genes: BALH_RS18630
   MetaNetX MNXR28717

91. anteisoheptadecanoyl-Phosphatidylglycerophosphate phosphohydrolase (PGPPAI17), EC 3.1.3.27
   H2O + Phosphatidylglycerophosphate (14-methyl-hexadecanoyl, anteiso-C17) => Phosphatidylglycerol (14-methyl-hexadecanoyl, anteiso-C17) + phosphate  (cytosol)
   Genes: BALH_RS23670 or BALH_RS11470 or BALH_RS06680
   MetaNetX MNXR28723

92. anteisoheptadecanoyl-CDPdiacylglycerol-serine O-phosphatidyltransferase (PSSAAI17), EC 2.7.8.8
   CDP-1,2-dianteisoheptadecanoylglycerol (14-methyl-hexadecanoyl, anteiso-C17) + L-serine => CMP + H+ + Phosphatidylserine (14-methyl-hexadecanoyl, anteiso-C17)  (cytosol)
   Genes: BALH_RS07330 or BALH_RS05025
   MetaNetX MNXR28684

93. anteisoheptadecanoyl-phosphatidylserine decarboxylase (PSDAI17), EC 4.1.1.65
   H+ + Phosphatidylserine (14-methyl-hexadecanoyl, anteiso-C17) => CO2 + Phosphatidylethanolamine (14-methyl-hexadecanoyl, anteiso-C17)  (cytosol)
   Genes: BALH_RS21495
   MetaNetX MNXR28690

94. anteisoheptadecanoyl-phosphatidic acid phosphatase (PAAI17P), EC 3.1.3.4
   H2O + 1,2-dianteisoheptadecanoyl-sn-glycerol 3-phosphate (14-methyl-hexadecanoyl, anteiso-C17) => 1,2-Dianteisoheptadecanoyl-sn-glycerol + phosphate  (cytosol)
   MetaNetX MNXR28696

95. anteisoheptadecanoyl-UDP-glucosyltransferase (monoglucosyl) (AIHDUDPMG)
   1,2-Dianteisoheptadecanoyl-sn-glycerol + UDPglucose <=> H+ + Monoglucosyl-1,2 dianteisoheptadecanoylglycerol + UDP  (cytosol)
   Genes: BALH_RS02670
   MetaNetX MNXR80529

96. anteisoheptadecanoyl-UDP-glucosyltransferase (diglucosyl) (AIHDUPDG)
   Monoglucosyl-1,2 dianteisoheptadecanoylglycerol + UDPglucose <=> Diglucosyl-1,2 dianteisoheptadecanoylglycerol + H+ + UDP  (cytosol)
   Genes: BALH_RS02670
   MetaNetX MNXR80520